Pantothenate and CoA biosynthesis in Desulfobacula toluolica (strain DSM 7467 / Tol2)
Subsystem of Path2Models BMID000000142532, a genome-scale metabolic model of Desulfobacula toluolica (strain DSM 7467 / Tol2). It holds 19 reactions and 16 genes.
The model assigns no subsystems; reactions are grouped by the KEGG pathway of their KEGG reaction, so a group may be only a fragment of its pathway. Arrows are two-way because the pipeline did not curate directions.

reaction | equation | compartment | EC | gene rule | PMID
MNXR1580_i: 5,6-Dihydrouracil amidohydrolase | H2O + 5,6-dihydrouracil <=> H(+) + N-carbamoyl-beta-alaninate | intracellular | 3.5.2.2 | TOL2_C41560 | -
MNXR392_i: pyruvate:pyruvate acetaldehydetransferase (decarboxylating) | H(+) + 2 pyruvate <=> CO(2) + 2-acetyllactate | intracellular | 2.2.1.6, 4.1.3.18 | TOL2_C16650 or TOL2_C16660 | -
MNXR3145_i: 2,3-Dihydroxy-3-methylbutanoate:NADP+ oxidoreductase (isomerizing) | H(+) + 2-acetyllactate + NADPH <=> NADP(+) + 2,3-dihydroxy-3-methylbutanoate | intracellular | 1.1.1.86 | TOL2_C03580 | -
MNXR1535_i: 2,3-Dihydroxy-3-methylbutanoate hydro-lyase | 2,3-dihydroxy-3-methylbutanoate <=> H2O + 3-methyl-2-oxobutanoate | intracellular | 4.2.1.9 | TOL2_C16670 | -
MNXR32586_i: L-Valine:2-oxoglutarate aminotransferase | 3-methyl-2-oxobutanoate + L-glutamate <=> L-valine zwitterion + 2-oxoglutarate | intracellular | 2.6.1.42, 2.6.1.6 | TOL2_C06960 or TOL2_C39420 | -
MNXR3626_i: 5,10-Methylenetetrahydrofolate:3-methyl-2-oxobutanoate hydroxymethyltransferase | (6R)-5,10-methylenetetrahydrofolate + H2O + 3-methyl-2-oxobutanoate <=> (6S)-5,6,7,8-tetrahydrofolate + 2-dehydropantoate | intracellular | 2.1.2.11 | TOL2_C43670 | -
MNXR855_i: L-aspartate 1-carboxy-lyase (beta-alanine-forming) | H(+) + L-aspartate(1-) <=> CO(2) + beta-alanine zwitterion | intracellular | 4.1.1.11, 4.1.1.15 | TOL2_C10600 | -
MNXR4088_i: (R)-Pantoate:beta-alanine ligase (AMP-forming) | H(+) + diphosphate(3-) + AMP + (R)-pantothenate <=> beta-alanine zwitterion + ATP + (R)-pantoate | intracellular | 6.3.2.1 | TOL2_C43805 | -
MNXR6078_i: Pantothenate amidohydrolase | H2O + (R)-pantothenate <=> beta-alanine zwitterion + (R)-pantoate | intracellular | 3.5.1.22 | TOL2_C43805 | -
MNXR4382_i: N-[(R)-4'-Phosphopantothenoyl]-L-cysteine carboxy-lyase | H(+) + N-[(R)-4-phosphonatopantothenoyl]-L-cysteinate <=> CO(2) + D-pantetheine 4'-phosphate | intracellular | 4.1.1.36 | TOL2_C21290 | -
MNXR5843_i: ATP:pantothenate 4'-phosphotransferase | H(+) + D-pantetheine 4'-phosphate + ADP <=> pantetheine + ATP | intracellular | 2.7.1.33, 2.7.1.34 | TOL2_C39240 | -
MNXR4514_i: ATP:pantetheine-4'-phosphate adenylyltransferase | H(+) + ATP + D-pantetheine 4'-phosphate <=> diphosphate(3-) + 3'-dephospho-CoA(2-) | intracellular | 2.7.7.3 | TOL2_C06020 | -
MNXR1772_i: ATP:dephospho-CoA 3'-phosphotransferase | H(+) + CoA + ADP <=> ATP + 3'-dephospho-CoA(2-) | intracellular | 2.7.1.24 | TOL2_C16300 | -
MNXR1773_i: Dephospho-CoA nucleotidohydrolase | H2O + 3'-dephospho-CoA(2-) <=> 2 H(+) + AMP + D-pantetheine 4'-phosphate | intracellular | 3.6.1.9 | TOL2_C06020 | -
MNXR4401_i: (R)-4'-Phosphopantothenate:L-cysteine ligase | H(+) + diphosphate(3-) + AMP + N-[(R)-4-phosphonatopantothenoyl]-L-cysteinate <=> ATP + (R)-4'-phosphopantothenate + L-cysteine zwitterion | intracellular | 6.3.2.5 | TOL2_C21290 | -
MNXR4400_i: (R)-4'-Phosphopantothenate:L-cysteine ligase | (R)-4'-phosphopantothenate + L-cysteine zwitterion + CTP(3-) <=> H(+) + diphosphate(3-) + CMP + N-[(R)-4-phosphonatopantothenoyl]-L-cysteinate | intracellular | 6.3.2.5 | TOL2_C21290 | -
MNXR15661_i: ATP:pantothenate 4'-phosphotransferase | H(+) + N-[(R)-4-phosphonatopantothenoyl]-L-cysteinate + ADP <=> ATP + N-[(R)-pantothenoyl]-L-cysteinate | intracellular | 2.7.1.33 | TOL2_C39240 | -
MNXR4362_i: ATP:pantothenate 4'-phosphotransferase | H(+) + (R)-4'-phosphopantothenate + ADP <=> ATP + (R)-pantothenate | intracellular | 2.7.1.33 | TOL2_C39240 | -
MNXR35618_i: CoA:apo-[acyl-carrier-protein] pantetheinephosphotransferase | CoA + apo-[acyl-carrier protein] <=> adenosine 3',5'-bisphosphate + holo-[acyl-carrier protein] | intracellular | 2.7.8.-, 2.7.8.7 | TOL2_C10500 or TOL2_C11910 | -

Genes: TOL2_C41560, TOL2_C06960, TOL2_C39420, TOL2_C16670, TOL2_C16650, TOL2_C16660, TOL2_C43805, TOL2_C10600, TOL2_C16300, TOL2_C39240, TOL2_C21290, TOL2_C43670, TOL2_C03580, TOL2_C06020, TOL2_C10500, TOL2_C11910